2702.498 (emmamglass/bacterialvaginosis_interactions): Exchange and demand reactions
Organism: Gardnerella vaginalis
72 reactions.

Boundary reactions, extracellular, both ways: Cl-; Malonyl-CoA; hexadecanoyl-acp; Oxaloacetate; Selenate; Supraene; fructoselysine; Farnesyldiphosphate; Sulfate; Farnesylfarnesylgeraniol; UDP-N-acetylglucosamine; Co3+; L-met-L-ala; Selenocysteine; Tetrathionate; L-ala-L-his; Celloheptaose; Tetradecenoyl-CoA; L-Prolinylglycine; L-ala-L-gln; Sphinganine 1-phosphate; L-alanine-D-glutamate-meso-2,6-diaminoheptanedioate-D-alanine; 3MOP; Na+; Ca2+; dAMP; Mn2+; tetracosanoate; Quinolinate; 5-Methyltetrahydrofolate; Mg; Dethiobiotin; fe3; Ala-Ala; TPP; Selenite; FADH2; 3-Methyl-2-oxobutanoate; Catechol; 3-Oxalomalate; Citrate; L-ala-L-leu; K+; Acetyl-ACP; H2O; methymenaquinol 7; H+; Sulfite; L-Alanine; L-Arginine; L-Asparagine; L-Aspartate; L-Cysteine; L-Glutamine; L-Glutamate; Glycine; L-Histidine; L-Isoleucine; L-Leucine; L-Lysine; L-Methionine; L-Phenylalanine; L-Proline; L-Serine; L-Threonine; L-Tryptophan; L-Tyrosine; L-Valine; D-Glucose; Co2+; Fe2+.
Boundary reactions, cytosol, leaves the system: Biomass.